manoli_sucrose (SBGlab/PROMICON): TCA cycle
Organism: Pseudomonas putida KT2440
3 reactions and 5 genes.
The model file names no subsystems; reactions are grouped by the subsystem or pathway that their identifiers have in BiGG, VMH, KEGG or MetaCyc, so a group may be only a fragment of its pathway.

1. pyruvate carboxylase, EC 6.4.1.1
   ATP + Pyruvate + Bicarbonate => ADP + H + Phosphate + Oxaloacetate  (cytosol)
   Genes: PP_5347 and PP_5346

2. Pyruvate dehydrogenase dihydrolipoamide dehydrogenase reversible, EC 1.8.1, 1.8.1.4
   NAD+ + Dihydrolipoamide <=> H + Nicotinamide adenine dinucleotide reduced + Lipoamide  (cytosol)
   Genes: PP_5366 or PP_4187

3. oxoglutarate dehydrogenase lipoamide, EC 1.2.4.2
   H + 2_Oxoglutarate + Lipoamide <=> CO2 + S_Succinyldihydrolipoamide  (cytosol)
   Genes: PP_4189

Genes: PP_4189, PP_5347, PP_5346, PP_5366, PP_4187